Cysteine and methionine metabolism in Serratia marcescens
Subsystem of Serratia_marcescens_subsp__marcescens_ATCC_13880_SEED_model (auz107/DS_Lab), a genome-scale metabolic model of Serratia marcescens. It holds 23 reactions and 24 genes.
The model file names no subsystems; reactions are grouped by the subsystem or pathway that their identifiers have in BiGG, VMH, KEGG or MetaCyc, so a group may be only a fragment of its pathway.

1. Succinyl-CoA:L-homoserine O-succinyltransferase (rxn01304_c0), EC 2.3.1.46
   Succinyl-CoA + L-Homoserine => CoA + O-Succinyl-L-homoserine  (cytosol_0)
   Genes: kb|g.242798.CDS.1243

2. O-Succinyl-L-homoserine succinate-lyase (adding cysteine) (rxn00740_c0), EC 2.5.1.48
   H2O + O-Succinyl-L-homoserine => H+ + Succinate + NH3 + 2-Oxobutyrate  (cytosol_0)
   Genes: kb|g.242798.CDS.1589

3. serine O-acetyltransferase (rxn00423_c0), EC 2.3.1.30
   L-Serine + Acetyl-CoA => CoA + O-Acetyl-L-serine  (cytosol_0)
   Genes: kb|g.242798.CDS.1518

4. O3-Acetyl-L-serine acetate-lyase (adding hydrogen sulfide) (rxn00649_c0), EC 2.5.1.47
   H2S + O-Acetyl-L-serine => H+ + L-Cysteine + Acetate  (cytosol_0)
   Genes: kb|g.242798.CDS.4721 or (kb|g.242798.CDS.2535 or kb|g.242798.CDS.2563)

5. O-Acetyl-L-homoserine succinate-lyase (adding cysteine) (rxn02302_c0), EC 4.2.99.9
   O-Acetyl-L-homoserine + L-Cysteine <=> Cystathionine + Acetate  (cytosol_0)
   Genes: kb|g.242798.CDS.1589

6. L-Cysteine L-homocysteine-lyase (deaminating) (rxn00566_c0), EC 4.1.99.1
   L-Cysteine + H2O => Pyruvate + NH3 + H2S  (cytosol_0)
   Genes: kb|g.242798.CDS.1387 or kb|g.242798.CDS.4102

7. 5-Methyltetrahydropteroyltri-L-glutamate:L-homocysteine (rxn03052_c0), EC 2.1.1.14
   Homocysteine + 5-Methyltetrahydropteroyltri-L-glutamate <=> Tetrahydropteroyltri-L-glutamate + L-Methionine  (cytosol_0)
   Genes: kb|g.242798.CDS.508 or kb|g.242798.CDS.1470

8. 5-Methyltetrahydrofolate:L-homocysteine S-methyltransferase (rxn00693_c0), EC 2.1.1.14
   5-Methyltetrahydrofolate + Homocysteine <=> L-Methionine + Tetrahydrofolate  (cytosol_0)
   Genes: kb|g.242798.CDS.1706

9. ATP:L-methione S-adenosyltransferase (rxn00126_c0), EC 2.5.1.6
   L-Methionine + ATP + H2O => Phosphate + S-Adenosyl-L-methionine + PPi  (cytosol_0)
   Genes: kb|g.242798.CDS.1903

10. S-Adenosyl-L-methionine carboxy-lyase (rxn00127_c0), EC 4.1.1.50
   H+ + S-Adenosyl-L-methionine => CO2 + S-Adenosylmethioninamine  (cytosol_0)
   Genes: kb|g.242798.CDS.1004

11. S-Adenosylmethioninamine:putrescine 3-aminopropyltransferase (rxn01406_c0), EC 2.5.1.16
   Putrescine + S-Adenosylmethioninamine => H+ + 5-Methylthioadenosine + Spermidine  (cytosol_0)
   Genes: kb|g.242798.CDS.1386 or kb|g.242798.CDS.3117

12. Methylthioadenosine methylthioribohydrolase (rxn01021_c0), EC 3.2.2.16
   5-Methylthioadenosine + H2O <=> 5-Methylthio-D-ribose + Adenine  (cytosol_0)
   Genes: kb|g.242798.CDS.84 and kb|g.242798.CDS.84

13. S-Adenosyl-L-homocysteine homocysteinylribohydrolase (rxn00143_c0), EC 3.2.2.9
   H2O + S-Adenosyl-homocysteine <=> Adenine + S-Ribosylhomocysteine  (cytosol_0)
   Genes: kb|g.242798.CDS.84 and kb|g.242798.CDS.84

14. ATP:S5-methyl-5-thio-D-ribose 1-phosphotransferase (rxn02894_c0), EC 2.7.1.100
   5-Methylthio-D-ribose + ATP <=> methylthioribose-1-phosphate + ADP  (cytosol_0)
   Genes: kb|g.242798.CDS.233

15. 5-Methylthio-5-deoxy-D-ribose-1-phosphate ketol-isomerase (rxn03057_c0), EC 5.3.1.23
   methylthioribose-1-phosphate <=> methylthioribulose-1-phosphate  (cytosol_0)
   Genes: kb|g.242798.CDS.9

16. S-Methyl-5-thio-D-ribulose-1-phosphate hydro-lyase (rxn05104_c0), EC 4.2.1.109
   methylthioribulose-1-phosphate => H2O + 2,3-diketo5-methylthio-1-phosphopentane  (cytosol_0)
   Genes: kb|g.242798.CDS.656

17. 2,3-diketo-5-methylthiopentyl-1-phosphate enolase (rxn05105_c0), EC 3.1.3.77
   2,3-diketo5-methylthio-1-phosphopentane <=> H+ + 2-Hydroxy-3-keto-5-methylthiopentenyl-1-phosphate  (cytosol_0)
   Genes: kb|g.242798.CDS.159

18. 2-hydroxy-3-keto-5-methylthiopentenyl-1-phosphate phophatase (rxn05106_c0), EC 3.1.3.77
   H2O + 2-Hydroxy-3-keto-5-methylthiopentenyl-1-phosphate => H+ + Phosphate + 1,2-dihydroxy-3-keto-5-methylthiopentene  (cytosol_0)
   Genes: kb|g.242798.CDS.159

19. 1,2-dihydroxy-5-(methylthio)pent-1-en-3-one:oxygen oxidoreductase (rxn05092_c0), EC 1.13.11.54
   1,2-dihydroxy-3-keto-5-methylthiopentene + O2 => H+ + 4-methylthio 2-oxobutyrate + Formate  (cytosol_0)
   Genes: kb|g.242798.CDS.726

20. 2-keto-4-methylthiobutyrate transamination (rxn05108_c0), EC 2.6.1.5
   L-Glutamate + 4-methylthio 2-oxobutyrate => L-Methionine + 2-Oxoglutarate  (cytosol_0)
   Genes: unknown gene

21. L-methionine:oxidized-thioredoxin S-oxidoreductase (rxn06077_c0), EC 1.8.4.13
   trdox + L-Methionine + H2O <=> L-Methionine S-oxide + trdrd  (cytosol_0)
   Genes: kb|g.242798.CDS.663

22. S-Adenosyl-L-methionine:L-homocysteine S-methyltransferase (rxn00452_c0), EC 2.1.1.10
   Homocysteine + S-Adenosyl-L-methionine => H+ + L-Methionine + S-Adenosyl-homocysteine  (cytosol_0)
   Genes: kb|g.242798.CDS.2726

23. S-Adenosyl-L-homocysteine hydrolase (rxn00141_c0), EC 3.3.1.1
   H2O + S-Adenosyl-homocysteine <=> Adenosine + Homocysteine  (cytosol_0)
   Genes: kb|g.242798.CDS.4332

Genes: kb|g.242798.CDS.508, kb|g.242798.CDS.1470, kb|g.242798.CDS.1589, kb|g.242798.CDS.4721, kb|g.242798.CDS.2535, kb|g.242798.CDS.2563, kb|g.242798.CDS.1386, kb|g.242798.CDS.3117, kb|g.242798.CDS.84, kb|g.242798.CDS.159, kb|g.242798.CDS.1706, kb|g.242798.CDS.233, kb|g.242798.CDS.1243, kb|g.242798.CDS.656, kb|g.242798.CDS.9, kb|g.242798.CDS.726, kb|g.242798.CDS.1518, kb|g.242798.CDS.1387, kb|g.242798.CDS.4102, kb|g.242798.CDS.1903, kb|g.242798.CDS.1004, kb|g.242798.CDS.4332, kb|g.242798.CDS.2726, kb|g.242798.CDS.663